One subsystem of iGC535_Phenol (cristalzucsd/Nitrosomonaseuropaea), a genome-scale metabolic model of an organism or community that the file does not name: 19 reactions and 20 genes.
The model file names no subsystems; reactions are grouped by the subsystem or pathway that their identifiers have in BiGG, VMH, KEGG or MetaCyc, so a group may be only a fragment of its pathway.

- H+ + L-Lactaldehyde + NADH ⇌ (S)-Propane-1,2-diol + NAD+ in the cytosol. Lacaldehyde reductase (S-propane-1,2-diol forming) (EC 1.1.1.77), encoded by ALW85_RS03255.
- 2-Hydroxy-3-oxopropanoate + H+ + NADH ⇌ (R)-Glycerate + NAD+ in the cytosol. Tartronate semialdehyde reductase (EC 1.1.1, 1.1.1.60), encoded by ALW85_RS03535.
- UDPglucose ⇌ UDPgalactose in the cytosol. UDPglucose 4-epimerase (EC 5.1.3.2), encoded by ALW85_RS02645 and ALW85_RS03550.
- Acetaldehyde + H2O + NADP+ → Acetate + 2 H+ + NADPH in the cytosol. Aldehyde dehydrogenase (acetaldehyde, NADP) (EC 1.2.1.-, 1.2.1.4, 1.2.1.5), encoded by ALW85_RS10410.
- Glycerol 2-phosphate + H2O → Glycerol + Phosphate in the cytosol. Glycerol-2-phosphate phosphatase (EC 3.1.3.19), encoded by ALW85_RS10165.
- ATP + Glycerol → ADP + Glycerol 3-phosphate + H+ in the cytosol. Glycerol kinase (EC 2.7.1.30), encoded by ALW85_RS01085.
- Glycerol 3-phosphate + NADP+ ⇌ Dihydroxyacetone phosphate + H+ + NADPH in the cytosol. Glycerol-3-phosphate dehydrogenase (NADP) (EC 1.1.1.94), encoded by ALW85_RS08910.
- D-Glyceraldehyde + H+ + NADH ⇌ Glycerol + NAD+ in the cytosol. Alcohol dehydrogenase (glycerol) (EC 1.1.1.21, 1.1.1.72), encoded by ALW85_RS04745.
- H+ + L-Lactaldehyde + NADPH → (S)-Propane-1,2-diol + NADP+ in the cytosol. Lacaldehyde reductase (S-propane-1,2-diol forming), encoded by ALW85_RS04295.
- 3-oxo-5,6-dehydrosuberyl-CoA + CoA → 2,3-dehydroadipyl-CoA + Acetyl-CoA in the cytosol. 3-oxo-5,6-dehydrosuberyl-CoA thiolase (EC 2.3.1.223), encoded by ALW85_RS11820.
- H+ + D-Lactaldehyde + NADPH → (R)-Propane-1,2-diol + NADP+ in the cytosol. Propane-1,2-diol:NADP+ 1-oxidoreductase (EC 1.1.1), encoded by ALW85_RS04295.
- D-Mannose 6-phosphate ⇌ D-Fructose 6-phosphate in the cytosol. Mannose-6-phosphate isomerase (EC 5.3.1.8), encoded by ALW85_RS11755.
- 2-Phosphoglycolate + H2O → Glycolate + Phosphate in the cytosol. Phosphoglycolate phosphatase (EC 3.1.3.18), encoded by ALW85_RS11220.
- Glycolate + Menaquinone 8 → Glyoxylate + Menaquinol 8 in the cytosol. Glycolate oxidase, encoded by ALW85_RS03525 and ALW85_RS03520 and ALW85_RS03530.
- 2-Demethylmenaquinone 8 + Glycolate → 2-Demethylmenaquinol 8 + Glyoxylate in the cytosol. Glycolate oxidase, encoded by ALW85_RS03525 and ALW85_RS03530 and ALW85_RS03520.
- Alpha-D-Ribose 1-phosphate ⇌ Alpha-D-Ribose 5-phosphate in the cytosol. Phosphopentomutase (EC 5.4.2, 5.4.2.2, 5.4.2.7), encoded by ALW85_RS09865.
- ADP + Propanoyl phosphate ⇌ ATP + Propionate (n-C3:0) in the cytosol. Propionate kinase (EC 2.7.2.15), encoded by ALW85_RS11140.
- ATP + CoA + Propionate (n-C3:0) → ADP + Phosphate + Propanoyl-CoA in the cytosol. Acetate-CoA ligase (ADP-forming) (EC 6.2.1.13), encoded by ALW85_RS12210.
- Phosphate + Propanoyl-CoA → CoA + Propanoyl phosphate in the cytosol. Phosphate acetyltransferase (EC 2.3.1.222, 2.3.1.8), encoded by ALW85_RS01575.

Subsystem: Alternate Carbon Metabolism